A KEGG organism pathway
Organism: Pseudomonas sp. NBB (Prokaryotes > Bacteria > other Gammaproteobacteria > Pseudomonas)
The steps and any description are KEGG's general ones. This genome's genes are matched to them by orthology.
Only part of this genome's gene assignments is listed here.

Reaction sequence 1 (genes listed for only part of it)
1. IMP => N6-(1,2-Dicarboxyethyl)-AMP. Reaction R01135.
2. N6-(1,2-Dicarboxyethyl)-AMP => AMP. N6-(1,2-Dicarboxyethyl)-AMP <=> Fumarate + AMP (R01083, EC 4.3.2.2). Catalysed by adenylosuccinate lyase: purB (NY023_18025).
3. AMP => ADP. Reaction R00127 or R00333.
4. ADP => ATP. ATP + NDP <=> ADP + Nucleoside triphosphate (R00331, EC 2.7.4.6). Catalysed by nucleoside-diphosphate kinase: ndk (NY023_04700).

Reaction sequence 2
1. L-Glutamate => gamma-L-Glutamyl-L-cysteine. ATP + L-Glutamate + L-Cysteine <=> ADP + Orthophosphate + gamma-L-Glutamyl-L-cysteine (R00894, EC 6.3.2.2). Catalysed by glutamate---cysteine ligase: gshA (NY023_01165).
2. gamma-L-Glutamyl-L-cysteine => Glutathione. ATP + gamma-L-Glutamyl-L-cysteine + Glycine <=> ADP + Orthophosphate + Glutathione (R00497, EC 6.3.2.3). Catalysed by glutathione synthase: gshB (NY023_25350).

Reaction sequence 3 (genes listed for only part of it)
1. L-Glutamate => L-Glutamyl-tRNA(Glu). tRNA(Glu) + L-Glutamate + ATP <=> L-Glutamyl-tRNA(Glu) + Diphosphate + AMP (R05578, EC 6.1.1.17). Catalysed by glutamyl-tRNA synthetase: gltX (NY023_08130).
2. L-Glutamyl-tRNA(Glu) => (S)-4-Amino-5-oxopentanoate. L-Glutamyl-tRNA(Glu) + NADPH + H+ <=> (S)-4-Amino-5-oxopentanoate + tRNA(Glu) + NADP+ (R04109, EC 1.2.1.70). Catalysed by glutamyl-tRNA reductase: hemA (NY023_04065).
3. (S)-4-Amino-5-oxopentanoate => 5-Aminolevulinate. Reaction R02272.
4. 5-Aminolevulinate => Porphobilinogen. 2 5-Aminolevulinate <=> Porphobilinogen + 2 H2O (R00036, EC 4.2.1.24). Catalysed by porphobilinogen synthase: hemB (NY023_15710).
5. Porphobilinogen => Hydroxymethylbilane. 4 Porphobilinogen + H2O <=> Hydroxymethylbilane + 4 Ammonia (R00084, EC 2.5.1.61). Catalysed by hydroxymethylbilane synthase: hemC (NY023_00805).
6. Hydroxymethylbilane => Uroporphyrinogen III. Reaction R03165.
7. Uroporphyrinogen III => Coproporphyrinogen III. Uroporphyrinogen III <=> Coproporphyrinogen III + 4 CO2 (R03197, EC 4.1.1.37). Catalysed by uroporphyrinogen decarboxylase: hemE (NY023_25760).
8. Coproporphyrinogen III => Protoporphyrinogen IX. Coproporphyrinogen III + Oxygen <=> Protoporphyrinogen IX + 2 CO2 + 2 H2O (R03220, EC 1.3.3.3). Catalysed by coproporphyrinogen III oxidase: hemF (NY023_00140). Alternatively: Coproporphyrinogen III + 2 S-Adenosyl-L-methionine <=> Protoporphyrinogen IX + 2 CO2 + 2 L-Methionine + 2 5'-Deoxyadenosine (R06895, EC 1.3.98.3). Catalysed by oxygen-independent coproporphyrinogen III oxidase: hemN (NY023_19175).
9. Protoporphyrinogen IX => Protoporphyrin. Reaction R03222 or R09489 or R12605.
10. Protoporphyrin => Heme. Reaction R00310.

Reaction sequence 4 (genes listed for only part of it)
1. L-Glutamyl-tRNA(Glu) => (S)-4-Amino-5-oxopentanoate. Reaction R04109 (hemA), as in step 2 of reaction sequence 3.
2. (S)-4-Amino-5-oxopentanoate => 5-Aminolevulinate. Reaction R02272.
3. 5-Aminolevulinate => Porphobilinogen. Reaction R00036 (hemB), as in step 4 of reaction sequence 3.
4. Porphobilinogen => Hydroxymethylbilane. Reaction R00084 (hemC), as in step 5 of reaction sequence 3.
5. Hydroxymethylbilane => Uroporphyrinogen III. Reaction R03165.
6. Uroporphyrinogen III => Precorrin 2. 2 S-Adenosyl-L-methionine + Uroporphyrinogen III <=> 2 S-Adenosyl-L-homocysteine + Precorrin 2 (R03194, EC 2.1.1.107). Catalysed by uroporphyrin-III C-methyltransferase / precorrin-2 dehydrogenase / sirohydrochlorin ferrochelatase: cysG (NY023_17940); uroporphyrin-III C-methyltransferase: cobA (NY023_08640).
7. Precorrin 2 => Sirohydrochlorin. Precorrin 2 + NAD+ <=> Sirohydrochlorin + NADH + H+ (R03947, EC 1.3.1.76). Catalysed by uroporphyrin-III C-methyltransferase / precorrin-2 dehydrogenase / sirohydrochlorin ferrochelatase: cysG.
8. Sirohydrochlorin => Siroheme. Siroheme + 2 H+ <=> Fe2+ + Sirohydrochlorin (R02864, EC 4.99.1.4). Catalysed by uroporphyrin-III C-methyltransferase / precorrin-2 dehydrogenase / sirohydrochlorin ferrochelatase: cysG.

Reaction sequence 5 (genes listed for only part of it)
1. Uroporphyrinogen III => Precorrin 2. Reaction R03194 (cysG, cobA), as in step 6 of reaction sequence 4.
2. Precorrin 2 => Precorrin 3A. S-Adenosyl-L-methionine + Precorrin 2 <=> S-Adenosyl-L-homocysteine + Precorrin 3A + H+ (R03948, EC 2.1.1.130). Catalysed by precorrin-2/cobalt-factor-2 C20-methyltransferase: NY023_24485.
3. Precorrin 3A => Precorrin 3B. Precorrin 3A + Oxygen + NADH + H+ <=> Precorrin 3B + NAD+ + H2O (R05217, EC 1.14.13.83). Catalysed by precorrin-3B synthase: cobG (NY023_24495).
4. Precorrin 3B => Precorrin 4. S-Adenosyl-L-methionine + Precorrin 3B <=> S-Adenosyl-L-homocysteine + Precorrin 4 (R05180, EC 2.1.1.131). Catalysed by cobalt-precorrin 5A hydrolase / cobalt-factor III methyltransferase / precorrin-3B C17-methyltransferase: cobJ (NY023_24480).
5. Precorrin 4 => Precorrin 5. S-Adenosyl-L-methionine + Precorrin 4 <=> S-Adenosyl-L-homocysteine + Precorrin 5 (R05181, EC 2.1.1.133). Catalysed by precorrin-4/cobalt-precorrin-4 C11-methyltransferase: cobM (NY023_15075).
6. Precorrin 5 => Precorrin 6X. Precorrin 6X + Acetate + S-Adenosyl-L-homocysteine <=> Precorrin 5 + S-Adenosyl-L-methionine + H2O (R05219, EC 2.1.1.152). Catalysed by precorrin-6A synthase: cobF (NY023_16915).
7. Precorrin 6X => Precorrin 6Y. Reaction R05150.
8. Precorrin 6Y => Precorrin 8X. Reaction R05149.
9. Precorrin 8X => Hydrogenobyrinate. Reaction R05177.
10. Hydrogenobyrinate => Hydrogenobyrinate a,c diamide. Reaction R05224.
11. Hydrogenobyrinate a,c diamide => Cob(II)yrinate a,c diamide. Reaction R05227.

Reaction sequence 6 (genes listed for only part of it)
1. D-Erythrose 4-phosphate <=> 4-Phospho-D-erythronate. D-Erythrose 4-phosphate + NAD+ + H2O <=> 4-Phospho-D-erythronate + NADH + H+ (R01825, EC 1.2.1.72). Catalysed by D-erythrose 4-phosphate dehydrogenase: epd (NY023_25205).
2. 4-Phospho-D-erythronate <=> 2-Oxo-3-hydroxy-4-phosphobutanoate. Reaction R04210.
3. 2-Oxo-3-hydroxy-4-phosphobutanoate <=> O-Phospho-4-hydroxy-L-threonine. O-Phospho-4-hydroxy-L-threonine + 2-Oxoglutarate <=> 2-Oxo-3-hydroxy-4-phosphobutanoate + L-Glutamate (R05085, EC 2.6.1.52). Catalysed by phosphoserine aminotransferase: serC (NY023_07285).
4. O-Phospho-4-hydroxy-L-threonine => 2-Amino-3-oxo-4-phosphonooxybutyrate. O-Phospho-4-hydroxy-L-threonine + NAD+ <=> 2-Amino-3-oxo-4-phosphonooxybutyrate + NADH + H+ (R05681, EC 1.1.1.262). Catalysed by 4-hydroxythreonine-4-phosphate dehydrogenase: pdxA (NY023_02025).
5. 2-Amino-3-oxo-4-phosphonooxybutyrate => 3-Amino-2-oxopropyl phosphate. 2-Amino-3-oxo-4-phosphonooxybutyrate <=> 3-Amino-2-oxopropyl phosphate + CO2 (R07406, EC 1.1.1.262). Catalysed by 4-hydroxythreonine-4-phosphate dehydrogenase: pdxA.
6. 3-Amino-2-oxopropyl phosphate => Pyridoxine phosphate. Reaction R05838.
7. Pyridoxine phosphate => Pyridoxal phosphate. Reaction R00278.

Reaction sequence 7 (genes listed for only part of it)
1. UMP <=> UDP. ATP + UMP <=> ADP + UDP (R00158, EC 2.7.4.22). Catalysed by uridylate kinase: pyrH (NY023_06105).
2. UDP <=> UTP. ATP + UDP <=> ADP + UTP (R00156, EC 2.7.4.6). Catalysed by nucleoside-diphosphate kinase: ndk.
3. UTP => CTP. Reaction R00571 or R00573.
4. CTP <=> CDP. ATP + CDP <=> ADP + CTP (R00570, EC 2.7.4.6). Catalysed by nucleoside-diphosphate kinase: ndk.

Reaction sequence 8 (genes listed for only part of it)
1. L-Aspartate => Iminoaspartate. Reaction R00481 or R07410 or R07407.
2. Iminoaspartate => Quinolinate. Quinolinate + 2 H2O + Orthophosphate <=> Iminoaspartate + Glycerone phosphate (R04292, EC 2.5.1.72). Catalysed by quinolinate synthase: nadA (NY023_20920).
3. Quinolinate => Nicotinate D-ribonucleotide. Reaction R03348.
4. Nicotinate D-ribonucleotide => Deamino-NAD+. ATP + Nicotinate D-ribonucleotide <=> Diphosphate + Deamino-NAD+ (R03005, EC 2.7.7.18). Catalysed by nicotinate-nucleotide adenylyltransferase: nadD (NY023_24390).
5. Deamino-NAD+ => NAD+. ATP + Deamino-NAD+ + Ammonia <=> AMP + Diphosphate + NAD+ (R00189, EC 6.3.1.5). Catalysed by NAD+ synthase: nadE (NY023_24695).

Further reactions
  Cobalt-sirohydrochlorin => Cobalt-factor III. Cobalt-sirohydrochlorin + S-Adenosyl-L-methionine <=> Cobalt-factor III + S-Adenosyl-L-homocysteine (R05808, EC 2.1.1.151). Catalysed by precorrin-2/cobalt-factor-2 C20-methyltransferase: NY023_24485.
  Cobalt-factor III => Cobalt-precorrin 4. S-Adenosyl-L-methionine + Cobalt-factor III + Reduced acceptor <=> S-Adenosyl-L-homocysteine + Cobalt-precorrin 4 + Acceptor (R11580, EC 2.1.1.272). Catalysed by cobalt-precorrin 5A hydrolase / cobalt-factor III methyltransferase / precorrin-3B C17-methyltransferase: cobJ.
  Cobalt-precorrin 4 => Cobalt-precorrin 5A. Cobalt-precorrin 4 + S-Adenosyl-L-methionine <=> Cobalt-precorrin 5A + S-Adenosyl-L-homocysteine (R05810, EC 2.1.1.271). Catalysed by precorrin-4/cobalt-precorrin-4 C11-methyltransferase: cobM.
  Cobalt-precorrin 5A => Cobalt-precorrin 5B. Cobalt-precorrin 5A + H2O <=> Cobalt-precorrin 5B + Acetaldehyde (R07772, EC 3.7.1.12). Catalysed by cobalt-precorrin 5A hydrolase / cobalt-factor III methyltransferase / precorrin-3B C17-methyltransferase: cobJ.
  Malonyl-[acyl-carrier protein] => Malonyl-[acp] methyl ester. S-Adenosyl-L-methionine + Malonyl-[acyl-carrier protein] <=> S-Adenosyl-L-homocysteine + Malonyl-[acp] methyl ester (R09543, EC 2.1.1.197). Catalysed by malonyl-CoA O-methyltransferase: bioC (NY023_01830).
  Malonyl-[acp] methyl ester => 3-Ketoglutaryl-[acp] methyl ester. Malonyl-[acp] methyl ester + Malonyl-[acyl-carrier protein] <=> 3-Ketoglutaryl-[acp] methyl ester + CO2 + Acyl-carrier protein (R10115, EC 2.3.1.179, 2.3.1.41). Catalysed by 3-oxoacyl-[acyl-carrier-protein] synthase I: fabB (NY023_18770); 3-oxoacyl-[acyl-carrier-protein] synthase II: fabF (NY023_08045).
  Glutaryl-[acp] methyl ester => 3-Ketopimeloyl-[acp] methyl ester. Glutaryl-[acp] methyl ester + Malonyl-[acyl-carrier protein] <=> 3-Ketopimeloyl-[acp] methyl ester + CO2 + Acyl-carrier protein (R10119, EC 2.3.1.179, 2.3.1.41). Catalysed by 3-oxoacyl-[acyl-carrier-protein] synthase I: fabB; 3-oxoacyl-[acyl-carrier-protein] synthase II: fabF.
  GTP => 2,5-Diamino-6-(5-phospho-D-ribosylamino)pyrimidin-4(3H)-one. GTP + 4 H2O <=> Formate + 2,5-Diamino-6-(5-phospho-D-ribosylamino)pyrimidin-4(3H)-one + 2 Orthophosphate (R00425, EC 3.5.4.25). Catalysed by GTP cyclohydrolase II: ribA (NY023_02665); 3,4-dihydroxy 2-butanone 4-phosphate synthase / GTP cyclohydrolase II: ribBA (NY023_02635), ribBA (NY023_12455), ribBA (NY023_17115).
  D-Ribulose 5-phosphate => L-3,4-Dihydroxybutan-2-one 4-phosphate. D-Ribulose 5-phosphate <=> L-3,4-Dihydroxybutan-2-one 4-phosphate + Formate (R07281, EC 4.1.99.12). Catalysed by 3,4-dihydroxy 2-butanone 4-phosphate synthase / GTP cyclohydrolase II: ribBA.
  5-Amino-6-(1-D-ribitylamino)uracil + L-3,4-Dihydroxybutan-2-one 4-phosphate => 6,7-Dimethyl-8-(D-ribityl)lumazine. 5-Amino-6-(1-D-ribitylamino)uracil + L-3,4-Dihydroxybutan-2-one 4-phosphate <=> 6,7-Dimethyl-8-(D-ribityl)lumazine + 2 H2O + Orthophosphate (R04457, EC 2.5.1.78). Catalysed by 6,7-dimethyl-8-ribityllumazine synthase: ribE (NY023_02640).
  Adenylyl-[sulfur-carrier protein] => Thiocarboxy-[sulfur-carrier protein]. [Enzyme]-S-sulfanylcysteine + Adenylyl-[sulfur-carrier protein] + Reduced acceptor <=> AMP + Thiocarboxy-[sulfur-carrier protein] + [Enzyme]-cysteine + Acceptor (R07461, EC 2.8.1.4). Catalysed by tRNA uracil 4-sulfurtransferase: thiI (NY023_25625).
  Thiamin monophosphate => Thiamin diphosphate. ATP + Thiamin monophosphate <=> ADP + Thiamin diphosphate (R00617, EC 2.7.4.16). Catalysed by thiamine-monophosphate kinase: thiL (NY023_02650).
  4-Hydroxy-3-polyprenylbenzoate => 2-Polyprenylphenol. 2-Polyprenylphenol + CO2 <=> 4-Hydroxy-3-polyprenylbenzoate (R04985, EC 4.1.1.98). Catalysed by flavin prenyltransferase: ubiX (NY023_02790).
  2-Polyprenyl-6-hydroxyphenol => 2-Polyprenyl-6-methoxyphenol. 2-Polyprenyl-6-hydroxyphenol + S-Adenosyl-L-methionine <=> 2-Polyprenyl-6-methoxyphenol + S-Adenosyl-L-homocysteine (R08769, EC 2.1.1.222). Catalysed by 2-polyprenyl-6-hydroxyphenyl methylase / 3-demethylubiquinone-9 3-methyltransferase: ubiG (NY023_07270).
  2-Polyprenyl-6-methoxyphenol => 2-Methoxy-6-all-trans-polyprenyl-1,4-benzoquinol. 2-Polyprenyl-6-methoxyphenol + Oxygen <=> 2-Methoxy-6-all-trans-polyprenyl-1,4-benzoquinol + H2O (R12658, EC 1.14.13.-). Catalysed by 2-octaprenyl-6-methoxyphenol hydroxylase: ubiH (NY023_26435).
  3-Demethylubiquinol => Ubiquinol. S-Adenosyl-L-methionine + 3-Demethylubiquinol <=> S-Adenosyl-L-homocysteine + Ubiquinol (R12657, EC 2.1.1.64). Catalysed by 2-polyprenyl-6-hydroxyphenyl methylase / 3-demethylubiquinone-9 3-methyltransferase: ubiG.
  Cob(II)yrinate a,c diamide => Adenosyl cobyrinate a,c diamide. 2 ATP + 2 Cob(II)yrinate a,c diamide + [Reduced NADPH---hemoprotein reductase] <=> 2 Triphosphate + 2 Adenosyl cobyrinate a,c diamide + [Oxidized NADPH---hemoprotein reductase] (R12184, EC 2.5.1.17). Catalysed by cob(I)alamin adenosyltransferase: cobO (NY023_06835).
  Adenosyl cobyrinate hexaamide => Adenosyl cobinamide. ATP + Adenosyl cobyrinate hexaamide + (R)-1-Aminopropan-2-ol <=> ADP + Orthophosphate + Adenosyl cobinamide (R07302, EC 6.3.1.10). Catalysed by cobalamin biosynthesis protein CobC: cobD (NY023_06855).
  Adenosyl cobinamide => Adenosyl cobinamide phosphate. Adenosyl cobinamide + ATP <=> Adenosyl cobinamide phosphate + ADP (R05221, EC 2.7.1.156). Catalysed by adenosylcobinamide kinase / adenosylcobinamide-phosphate guanylyltransferase: cobU (NY023_06865).
  Adenosyl cobinamide => Adenosyl cobinamide phosphate. Adenosyl cobinamide + GTP <=> Adenosyl cobinamide phosphate + GDP (R06558, EC 2.7.1.156). Catalysed by adenosylcobinamide kinase / adenosylcobinamide-phosphate guanylyltransferase: cobU.
  Adenosyl cobyrinate hexaamide => Adenosyl cobinamide phosphate. Adenosyl cobyrinate hexaamide + D-1-Aminopropan-2-ol O-phosphate + ATP <=> Adenosyl cobinamide phosphate + ADP + Orthophosphate (R06529, EC 6.3.1.10). Catalysed by cobalamin biosynthesis protein CobC: cobD.
  Adenosyl cobinamide phosphate => Adenosine-GDP-cobinamide. Adenosyl cobinamide phosphate + GTP <=> Adenosine-GDP-cobinamide + Diphosphate (R05222, EC 2.7.7.62). Catalysed by adenosylcobinamide kinase / adenosylcobinamide-phosphate guanylyltransferase: cobU.
  Glycine => Iminoglycine. Glycine + Oxygen <=> Iminoglycine + Hydrogen peroxide (R07463, EC 1.4.3.19). Catalysed by glycine oxidase: thiO (NY023_03140).
  7,8-Dihydroneopterin => 6-(Hydroxymethyl)-7,8-dihydropterin. 7,8-Dihydroneopterin <=> Glycolaldehyde + 6-(Hydroxymethyl)-7,8-dihydropterin (R03504, EC 4.1.2.25). Catalysed by 7,8-dihydroneopterin aldolase/epimerase/oxygenase: folB (NY023_01975).
  6-(Hydroxymethyl)-7,8-dihydropterin => Dihydropteroate. 6-(Hydroxymethyl)-7,8-dihydropterin + 4-Aminobenzoate <=> Dihydropteroate + H2O (R03066, EC 2.5.1.15). Catalysed by dihydropteroate synthase: folP (NY023_23940).
  6-Hydroxymethyl-7,8-dihydropterin diphosphate => Dihydropteroate. 6-Hydroxymethyl-7,8-dihydropterin diphosphate + 4-Aminobenzoate <=> Diphosphate + Dihydropteroate (R03067, EC 2.5.1.15). Catalysed by dihydropteroate synthase: folP.
  Pantetheine 4'-phosphate => Dephospho-CoA. ATP + Pantetheine 4'-phosphate <=> Diphosphate + Dephospho-CoA (R03035, EC 2.7.7.3). Catalysed by pantetheine-phosphate adenylyltransferase: coaD (NY023_26005).
  L-Glutamine => Carbamoyl phosphate. 2 ATP + L-Glutamine + HCO3- + H2O <=> 2 ADP + Orthophosphate + L-Glutamate + Carbamoyl phosphate (R00575, EC 6.3.5.5). Catalysed by carbamoyl-phosphate synthase large subunit: carB (NY023_23970); carbamoyl-phosphate synthase small subunit: carA (NY023_23975).
  Orotate + 5-Phospho-alpha-D-ribose 1-diphosphate => Orotidine 5'-phosphate. Orotidine 5'-phosphate + Diphosphate <=> Orotate + 5-Phospho-alpha-D-ribose 1-diphosphate (R01870, EC 2.4.2.10). Catalysed by orotate phosphoribosyltransferase: pyrE (NY023_26880).
  Orotidine 5'-phosphate => UMP. Orotidine 5'-phosphate <=> UMP + CO2 (R00965, EC 4.1.1.23). Catalysed by orotidine-5'-phosphate decarboxylase: pyrF (NY023_07555).
  7,8-Diaminononanoate => Dethiobiotin. ATP + 7,8-Diaminononanoate + CO2 <=> ADP + Orthophosphate + Dethiobiotin (R03182, EC 6.3.3.3). Catalysed by dethiobiotin synthetase: bioD (NY023_01835).
  Dethiobiotin => Biotin. Dethiobiotin + Sulfur donor + 2 S-Adenosyl-L-methionine + 2 e- + 2 H+ <=> Biotin + 2 L-Methionine + 2 5'-Deoxyadenosine (R01078, EC 2.8.1.6). Catalysed by biotin synthase: bioB (NY023_01815).
  (R)-Pantoate + beta-Alanine => Pantothenate. ATP + (R)-Pantoate + beta-Alanine <=> AMP + Diphosphate + Pantothenate (R02473, EC 6.3.2.1). Catalysed by pantoate--beta-alanine ligase: panC (NY023_23835).
  (8S)-3',8-Cyclo-7,8-dihydroguanosine 5'-triphosphate => Precursor Z. (8S)-3',8-Cyclo-7,8-dihydroguanosine 5'-triphosphate + H2O <=> Precursor Z + Diphosphate (R11372, EC 4.6.1.17). Catalysed by cyclic pyranopterin monophosphate synthase: moaC (NY023_23075).
  Precursor Z => Molybdopterin. Precursor Z + 2 Thiocarboxy-[sulfur-carrier protein] <=> Molybdopterin + 2 Sulfur-carrier protein (R09395, EC 2.8.1.12). Catalysed by molybdopterin synthase catalytic subunit: moaE (NY023_23065).
  Molybdopterin => Adenylated molybdopterin. ATP + Molybdopterin <=> Diphosphate + Adenylated molybdopterin (R09726, EC 2.7.7.75). Catalysed by molybdopterin adenylyltransferase: moaB (NY023_08815), moaB (NY023_20780).
  8-Amino-7-(carboxyamino)nonanoate => Dethiobiotin. 8-Amino-7-(carboxyamino)nonanoate + ATP <=> Dethiobiotin + ADP + Orthophosphate (R12934, EC 6.3.3.3). Catalysed by dethiobiotin synthetase: bioD.
  5,10-Methylenetetrahydrofolate <=> 5,10-Methenyltetrahydrofolate. 5,10-Methylenetetrahydrofolate + NADP+ <=> 5,10-Methenyltetrahydrofolate + NADPH (R01220, EC 1.5.1.5). Catalysed by methylenetetrahydrofolate dehydrogenase (NADP+) / methenyltetrahydrofolate cyclohydrolase: folD (NY023_09825).
  5,10-Methenyltetrahydrofolate <=> 10-Formyltetrahydrofolate. 5,10-Methenyltetrahydrofolate + H2O <=> 10-Formyltetrahydrofolate + H+ (R01655, EC 3.5.4.9). Catalysed by methylenetetrahydrofolate dehydrogenase (NADP+) / methenyltetrahydrofolate cyclohydrolase: folD.
  Chorismate => 4-Amino-4-deoxychorismate. Chorismate + L-Glutamine <=> 4-Amino-4-deoxychorismate + L-Glutamate (R01716, EC 2.6.1.85). Catalysed by para-aminobenzoate synthetase component I: pabB (NY023_10000).
  4-Amino-4-deoxychorismate => 4-Aminobenzoate. 4-Amino-4-deoxychorismate <=> 4-Aminobenzoate + Pyruvate (R05553, EC 4.1.3.38). Catalysed by 4-amino-4-deoxychorismate lyase: pabC (NY023_08050).
  Phylloquinone => Phylloquinol. Phylloquinone + NADH + H+ <=> Phylloquinol + NAD+ (R03816, EC 1.6.5.2). Catalysed by NAD(P)H dehydrogenase (quinone): wrbA (NY023_06700).
  Heme => Heme O. Heme + H2O + trans,trans-Farnesyl diphosphate <=> Heme O + Diphosphate (R07411, EC 2.5.1.141). Catalysed by heme o synthase: cyoE (NY023_00325), cyoE (NY023_04460).
  7,8-Dihydroneopterin 3'-triphosphate => 6-Pyruvoyltetrahydropterin. 7,8-Dihydroneopterin 3'-triphosphate <=> 6-Pyruvoyltetrahydropterin + Triphosphate (R04286, EC 4.2.3.12). Catalysed by 6-pyruvoyltetrahydropterin/6-carboxytetrahydropterin synthase: queD (NY023_10060).
  Menaquinone => Menaquinol. Menaquinone + H+ + NADH <=> Menaquinol + NAD+ (R02964, EC 1.6.5.2). Catalysed by NAD(P)H dehydrogenase (quinone): wrbA.
  Enzyme N6-(dihydrolipoyl)lysine <=> Enzyme N6-(lipoyl)lysine. Enzyme N6-(dihydrolipoyl)lysine + NAD+ <=> Enzyme N6-(lipoyl)lysine + NADH + H+ (R07618, EC 1.8.1.4). Catalysed by dihydrolipoyl dehydrogenase: lpdA (NY023_18835), lpdA (NY023_19990), lpdA (NY023_27260).
  L-Methionine => S-Adenosyl-L-methionine. Orthophosphate + Diphosphate + S-Adenosyl-L-methionine <=> ATP + L-Methionine + H2O (R00177, EC 2.5.1.6). Catalysed by S-adenosylmethionine synthetase: metK (NY023_25220).
  Nicotinate => Nicotinate D-ribonucleotide. Nicotinate D-ribonucleotide + Diphosphate + ADP + Orthophosphate <=> Nicotinate + 5-Phospho-alpha-D-ribose 1-diphosphate + ATP + H2O + H+ (R01724, EC 6.3.4.21). Catalysed by nicotinate phosphoribosyltransferase: pncB (NY023_16515), pncB (NY023_24690).
  Cob(I)alamin => Cobamide coenzyme. ATP + Cob(I)alamin <=> Triphosphate + Cobamide coenzyme (R01492, EC 2.5.1.17). Catalysed by cob(I)alamin adenosyltransferase: cobO.
  Reduced FMN => Dimethylbenzimidazole. Reduced FMN + Oxygen <=> Dimethylbenzimidazole + D-Erythrose 4-phosphate + H2O (R09083, EC 1.13.11.79). Catalysed by 5,6-dimethylbenzimidazole synthase: bluB (NY023_06845).

Other genes on the map
  folK (NY023_01980): 2-amino-4-hydroxy-6-hydroxymethyldihydropteridine diphosphokinase [K00950; EC 2.7.6.3]
  folK (NY023_23825): 2-amino-4-hydroxy-6-hydroxymethyldihydropteridine diphosphokinase [K00950; EC 2.7.6.3]

The pathway described above: Biosynthesis of cofactors - Pseudomonas sp. NBB
KEGG pathway psnd01240
Class: Pathway map

Modules complete in this genome
  Adenine ribonucleotide biosynthesis, IMP => ADP,ATP (M00049)
  Glutathione biosynthesis, glutamate => glutathione (M00118)
